One subsystem of pcyn (Chenmengpin/computational-biology), a genome-scale metabolic model of an organism or community that the file does not name: 3 reactions and 1 gene.

- D-Glyceraldehyde + H+ + Nicotinamideadeninedinucleotide-reduced ⇌ Glycerol + Nicotinamideadeninedinucleotide in the chloroplast. alcoholdehydrogenase(glycerol,apicoplast), encoded by PCYB_111600.
- H+ + Methylglyoxal + Nicotinamideadeninedinucleotide-reduced ⇌ D_Lactaldehyde + Nicotinamideadeninedinucleotide in the cytosol. aldehydereductase (EC 1.1.1.78, 1.1.1.79), encoded by PCYB_111600.
- D-Glucose + H+ + Nicotinamideadeninedinucleotide-reduced → D_Sorbitol + Nicotinamideadeninedinucleotide in the cytosol. aldehydereductase (EC 1.1.1.19, 1.1.1.2, 1.1.1.21), encoded by PCYB_111600.

Subsystem: Glycolysis;Glyoxalase metabolism;Pyridoxal phosphate (Vitamin B6) metabolism